Squalene and cholesterol synthesis in Lactobacillus iners UPII 60 B
Subsystem of AGORA2 Lactobacillus iners UPII 60 B, a genome-scale metabolic model of Lactobacillus iners UPII 60 B, version 2.01. It holds 6 reactions and 11 genes.
Reactions are grouped by the subsystem they have in other AGORA2 strains.

reaction | equation | compartment | EC | gene rule | PMID
Hydroxymethylglutaryl CoA reductase (ir) | 2 H+ + Hydroxymethylglutaryl-CoA + 2 NADH -> CoA + (R)-mevalonate + 2 NAD+ | cytoplasm | 1.1.1.88 | HMPREF0523_RS04215 or WP_006730648.1 | -
Mevalonate Kinase (ATP) Cytosol | ATP + (R)-mevalonate -> (R)-5-phosphonatomevalonate(3-) + ADP + H+ | cytoplasm | - | HMPREF0523_RS00620 or WP_006737582.1 | -
Phosphomevalonate Kinase, Cytosol | (R)-5-phosphonatomevalonate(3-) + ATP -> (R)-5-Diphosphomevalonate + ADP | cytoplasm | - | WP_006735053.1 or HMPREF0523_RS00630 | -
Diphosphomevalonate Decarboxylase, Cytosol | (R)-5-Diphosphomevalonate + ATP -> ADP + CO2 + Isopentenyl diphosphate + phosphate | cytoplasm | - | WP_006735087.1 or HMPREF0523_RS00625 | -
Isopentenyl-Diphosphate D-Isomerase | Isopentenyl diphosphate <-> Dimethylallyl diphosphate | cytoplasm | 5.3.3.2 | HMPREF0523_RS00635 | -
Hydroxymethylglutaryl CoA synthase | CoA + H+ + Hydroxymethylglutaryl-CoA <-> Acetoacetyl-CoA + Acetyl-CoA + H2O | cytoplasm | 2.3.3.10 | WP_006729606.1 or HMPREF0523_RS04210 | -